4-sulfocatechol degradation in an organism or community that the file does not name
Subsystem of MGYG000315127.gff (ParkinsonLab/ChickenGIT_modeling), a genome-scale metabolic model of an organism or community that the file does not name. It holds 3 reactions and 1 gene.

1. 3-oxoadipate:NAD+ oxidoreductase, EC 1.3.1.32
   H+ + NADH + Maleylacetate => NAD + 3-Oxoadipate  (cytosol)
   Genes: MGYG000315127_13_36934_38349

2. 3-oxoadipate:NADP+ oxidoreductase, EC 1.3.1.32
   H+ + NADPH + Maleylacetate => NADP + 3-Oxoadipate  (cytosol)
   Genes: MGYG000315127_13_36934_38349

3. maleylacetate reductase, EC 1.3.1.32
   H+ + NADH + 5-Methylmaleylacetate => NAD + 2-Methyl-3-oxoadipate  (cytosol)
   Genes: MGYG000315127_13_36934_38349